# Cardiolipin Biosynthesis CL(18:0/18:1(9Z)/20:2(11Z,14Z)/16:1(9Z)) (SMP0289927)

Organism: Mus musculus
Category: Metabolite Pathway / Metabolic

## Reactions among these elements
1. Dihydroxyacetone phosphate + NADH => Glycerol 3-phosphate + NAD; enzyme: Glycerol-3-phosphate dehydrogenase [NAD(+)], cytoplasmic (Gpd1)
2. LysoPA(18:0/0:0) + Oleoyl-CoA => PA(18:0/18:1(9Z)) + Coenzyme A; enzyme: 1-Acyl-sn-glycerol-3-phosphate acyltransferase epsilon (Agpat5)
3. Cytidine triphosphate + PA(18:0/18:1(9Z)) => Pyrophosphate + CDP-DG(18:0/18:1(9Z)); enzyme: Phosphatidate cytidylyltransferase 2 (Cds2)
4. CDP-DG(18:0/18:1(9Z)) + Glycerol 3-phosphate => PGP(18:0/18:1(9Z)) + Cytidine monophosphate; enzyme: CDP-diacylglycerol--glycerol-3-phosphate 3-phosphatidyltransferase, mitochondrial (Pgs1)

## Proteins
Glycerol-3-phosphate dehydrogenase [NAD(+)], cytoplasmic (Gpd1, P13707); Glycerol-3-phosphate dehydrogenase [NAD(+)], cytoplasmic (Gpd1, Q5DTS5); 1-Acyl-sn-glycerol-3-phosphate acyltransferase epsilon (Agpat5, Q9D1E8); 1-acyl-sn-glycerol-3-phosphate acyltransferase epsilon (Agpat5, Q8CGN6); Phosphatidate cytidylyltransferase 2 (Cds2, Q99L43); Phosphatidate cytidylyltransferase 2 (Cds2, Q6NSU1); CDP-diacylglycerol--glycerol-3-phosphate 3-phosphatidyltransferase, mitochondrial (Pgs1, Q8BHF7); CDP-diacylglycerol--glycerol-3-phosphate 3-phosphatidyltransferase, mitochondrial (Pgs1, Q8R4R7); Phosphatidylglycerophosphatase and protein-tyrosine phosphatase 1 (Ptpmt1, Q66GT5); Phosphatidylglycerophosphatase and protein-tyrosine phosphatase 1 (Ptpmt1, Q9D622); Glycerol-3-phosphate acyltransferase; Cardiolipin synthase

## Genes in the diagram
Gpam, Crls1

## Metabolites
CDP-DG(18:0/18:1(9Z)); Coenzyme A; Cytidine monophosphate; Cytidine triphosphate; Dihydroxyacetone phosphate; Glycerol 3-phosphate; Heptadecanoyl-CoA; Hydrogen Ion; LysoPA(18:0/0:0); NAD; NADH; Oleoyl-CoA; PA(18:0/18:1(9Z)); PG(16:0/16:0); PGP(18:0/18:1(9Z)); Phosphate; Pyrophosphate; Water

## Summary
Cardiolipin (CL) is an important component of the inner mitochondrial membrane where it constitutes about 20% of the total lipid composition. It is essential for the optimal function of numerous enzymes that are involved in mitochondrial energy metabolism (Wikipedia). Cardiolipin biosynthesis occurs mainly in the mitochondria, but there also exists an alternative synthesis route for CDP-diacylglycerol that takes place in the endoplasmic reticulum. This second route may supplement this pathway. All membrane-localized enzymes are coloured dark green in the image. First, dihydroxyacetone phosphate (or glycerone phosphate) from glycolysis is used by the cytosolic enzyme glycerol-3-phosphate dehydrogenase [NAD(+)] to synthesize sn-glycerol 3-phosphate. Second, the mitochondrial outer membrane enzyme glycerol-3-phosphate acyltransferase esterifies an acyl-group to the sn-1 position of sn-glycerol 3-phosphate to form 1-acyl-sn-glycerol 3-phosphate (lysophosphatidic acid or LPA). Third, the enzyme 1-acyl-sn-glycerol-3-phosphate acyltransferase converts LPA into phosphatidic acid (PA or 1,2-diacyl-sn-glycerol 3-phosphate) by esterifying an acyl-group to the sn-2 position of the glycerol backbone. PA is then transferred to the inner mitochondrial membrane to continue cardiolipin synthesis. Fourth, magnesium-dependent phosphatidate cytidylyltransferase catalyzes the conversion of PA into CDP-diacylglycerol. Fifth, CDP-diacylglycerol--glycerol-3-phosphate 3-phosphatidyltransferase synthesizes phosphatidylglycerophosphate (PGP). Sixth, phosphatidylglycerophosphatase and protein-tyrosine phosphatase dephosphorylates PGP to form phosphatidylglycerol (PG). Last, cardiolipin synthase catalyzes the synthesis of cardiolipin by transferring a phosphatidyl group from a second CDP-diacylglycerol to PG. It requires a divalent metal cation cofactor.

## References
PMID 3027100, PMID 3755721, PMID 3015943, PMID 1721057, PMID 16682971, PMID 16141072